Cell wall biosynthesis in Citrobacter freundii 4 7 47CFAA
Subsystem of AGORA2 Citrobacter freundii 4 7 47CFAA, a genome-scale metabolic model of Citrobacter freundii 4 7 47CFAA, version 2.01. It holds 38 reactions and 39 genes.

1. R07384 (CDPEAS)
   CMP + 2 H+ + Plasmenylethanolamine <-> 1-Alkenyl-2-acylglycerol + CDP-ethanolamine(1-)  (cytosol)
   Genes: mraY or HMPREF9428_RS14590

2. Ethanolamine ammonia-lyase (ETHAAL), EC 4.3.1.7
   Ethanolamine -> Acetaldehyde + Ammonium  (cytosol)
   Genes: (HMPREF9428_RS00735 or eutB) or HMPREF9428_RS00740 or (HMPREF9428_RS21830 or HMPREF9428_RS07445 or WP_003832400.1 or WP_003825878.1)

3. Ethanolamine phosphorylase (ETHAP), EC 4.99.1.-
   Ethanolamine + phosphate -> (2-Aminoethyl)phosphonate + Hydrogen peroxide  (cytosol)
   Genes: HMPREF9428_RS17580 or HMPREF9428_RS02830

4. glucosamine-1-phosphate N-acetyltransferase (G1PACT), EC 2.3.1.157
   Acetyl-CoA + D-Glucosamine 1-phosphate -> N-Acetyl-D-glucosamine 1-phosphate + CoA + H+  (cytosol)
   Genes: 742730.3.834_5_4.peg

5. glutamine synthetase (uaaAgld) (GLNSP1), EC 6.3.1.2
   ATP + Ammonium + Undecaprenyl-diphospho-N-acetylmuramoyl-(N-acetylglucosamine)-L-alanyl-D-glutamyl-L-lysyl-D-alanyl-D-alanine -> ADP + H+ + phosphate + Undecaprenyl-diphospho-N-acetylmuramoyl-(N-acetylglucosamine)-L-alanyl-D-glutaminyl-L-lysyl-D-alanyl-D-alanine  (cytosol)
   Genes: HMPREF9428_RS23030

6. Hexadecanoyl(palmitoyl)-glycerol-3-phosphate O-acyltransferase (HDG3PACT)
   Glycerol 3-phosphate + fa6coa,Iso-C16:0 CoA Isohexadecanoyl-CoA <-> 1-hexadecanoyl-sn-glycerol 3-phosphate + CoA  (cytosol)
   Genes: (HMPREF9428_RS20200 or WP_003828443.1) or (HMPREF9428_RS08065 and HMPREF9428_RS16830)

7. phosphoglucosamine mutase (PGAMT), EC 5.4.2.10
   D-Glucosamine 1-phosphate <-> D-Glucosamine 6-phosphate  (cytosol)
   Genes: 742730.3.1481_3.peg

8. Stearoyl-glycerol-3-phosphate O-acyltransferase (SGAT)
   Glycerol 3-phosphate + Stearoyl-CoA (n-C18:0CoA) -> 1-octadecanoyl-sn-glycerol 3-phosphate + CoA  (cytosol)
   Genes: (HMPREF9428_RS20200 or WP_003828443.1) or (HMPREF9428_RS16830 and HMPREF9428_RS08065)

9. Tetradecanoyl-CoA(myristoyl)-glycerol-3-phosphate O-acyltransferase (TDG3PACT)
   Glycerol 3-phosphate + Tetradecanoyl-CoA (n-C14:0CoA) <-> 1-tetradecanoyl-sn-glycerol 3-phosphate + CoA  (cytosol)
   Genes: (WP_003828443.1 or HMPREF9428_RS20200) or (HMPREF9428_RS16830 and HMPREF9428_RS08065)

10. dTDP-4-amino-4,6-dideoxy-D-glucose transaminase (TDPAGTA), EC 2.6.1.59
   dTDP-4-dehydro-6-deoxy-alpha-D-glucose(2-) + L-glutamate -> 2-Oxoglutarate + dTDP-4-amino-4,6-dideoxy-D-galactose  (cytosol)
   Genes: HMPREF9428_RS15510

11. dTDP-4-amino-4,6-dideoxy-D-glucose acetyltransferase (TDPADGAT), EC 2.3.1.210
   Acetyl-CoA + dTDP-4-amino-4,6-dideoxy-D-galactose -> CoA + dTDP-4-acetamido-4,6-dideoxy-D-galactose + H+  (cytosol)
   Genes: HMPREF9428_RS15505

12. DTDP-4-Dehydrorhamnose 3, 5-Epimerase (TDPDRE), EC 5.1.3.13
   dTDP-4-dehydro-6-deoxy-alpha-D-glucose(2-) -> dTDP-4-dehydro-6-deoxy-L-mannose(2-)  (cytosol)

13. myristoyl-lipoteichoic acid synthesis (n=24), linked, N-acetylglucosamine substituted (TECA5S140), EC 2.7.8.-
   Myristoyllipoteichoic acid (n=24), linked, unsubstituted + 24 UDP-N-acetyl-alpha-D-glucosamine(2-) <-> 24 H+ + Myristoyllipoteichoic acid (n=24), linked, N-acetyl-D-glucosamine + 24 UDP  (cytosol)
   Genes: HMPREF9428_RS15475

14. palmitoyl-lipoteichoic acid synthesis (n=24), linked, N-acetylglucosamine substituted (TECA5S160), EC 2.7.8.-
   Palmitoyllipoteichoic acid (n=24), linked, unsubstituted + 24 UDP-N-acetyl-alpha-D-glucosamine(2-) <-> 24 H+ + Palmitoyllipoteichoic acid (n=24), linked, N-acetyl-D-glucosamine + 24 UDP  (cytosol)
   Genes: HMPREF9428_RS15475

15. stearoyl-lipoteichoic acid synthesis (n=24), linked, N-acetylglucosamine substituted (TECA5S180), EC 2.7.8.-
   Stearoyllipoteichoic acid (n=24), linked, unsubstituted + 24 UDP-N-acetyl-alpha-D-glucosamine(2-) <-> 24 H+ + Stearoyllipoteichoic acid (n=24), linked, N-acetyl-D-glucosamine + 24 UDP  (cytosol)
   Genes: HMPREF9428_RS15475

16. anteisopentadecanoyl-lipoteichoic acid synthesis (n=24), linked, N-acetylglucosamine substituted (TECA5SAI15), EC 2.7.8.-
   Anteisopentadecanoyllipoteichoic acid (n=24), linked, unsubstituted + 24 UDP-N-acetyl-alpha-D-glucosamine(2-) <-> Anteisopentadecanoyllipoteichoic acid (n=24), linked, N-acetyl-D-glucosamine + 24 H+ + 24 UDP  (cytosol)
   Genes: HMPREF9428_RS15475

17. anteisoheptadecanoyl-lipoteichoic acid synthesis (n=24), linked, N-acetylglucosamine substituted (TECA5SAI17), EC 2.7.8.-
   Anteisoheptadecanoyllipoteichoic acid (n=24), linked, unsubstituted + 24 UDP-N-acetyl-alpha-D-glucosamine(2-) <-> Anteisoheptadecanoyllipoteichoic acid (n=24), linked, N-acetyl-D-glucosamine + 24 H+ + 24 UDP  (cytosol)
   Genes: HMPREF9428_RS15475

18. isotetradecanoyl-lipoteichoic acid synthesis (n=24), linked, N-acetylglucosamine substituted (TECA5SI14), EC 2.7.8.-
   Isotetradecanoyllipoteichoic acid (n=24), linked, unsubstituted + 24 UDP-N-acetyl-alpha-D-glucosamine(2-) <-> 24 H+ + Isotetradecanoyllipoteichoic acid (n=24), linked, N-acetyl-D-glucosamine + 24 UDP  (cytosol)
   Genes: HMPREF9428_RS15475

19. isopentadecanoyl-lipoteichoic acid synthesis (n=24), linked, N-acetylglucosamine substituted (TECA5SI15), EC 2.7.8.-
   Isopentadecanoyllipoteichoic acid (n=24), linked, unsubstituted + 24 UDP-N-acetyl-alpha-D-glucosamine(2-) <-> 24 H+ + Isopentadecanoyllipoteichoic acid (n=24), linked, N-acetyl-D-glucosamine + 24 UDP  (cytosol)
   Genes: HMPREF9428_RS15475

20. isohexadecanoyl-lipoteichoic acid synthesis (n=24), linked, N-acetylglucosamine substituted (TECA5SI16), EC 2.7.8.-
   Isohexadecanoyllipoteichoic acid (n=24), linked, unsubstituted + 24 UDP-N-acetyl-alpha-D-glucosamine(2-) <-> 24 H+ + Isohexadecanoyllipoteichoic acid (n=24), linked, N-acetyl-D-glucosamine + 24 UDP  (cytosol)
   Genes: HMPREF9428_RS15475

21. isoheptadecanoyl-lipoteichoic acid synthesis (n=24), linked, N-acetylglucosamine substituted (TECA5SI17), EC 2.7.8.-
   Isoheptadecanoyllipoteichoic acid (n=24), linked, unsubstituted + 24 UDP-N-acetyl-alpha-D-glucosamine(2-) <-> 24 H+ + Isoheptadecanoyllipoteichoic acid (n=24), linked, N-acetyl-D-glucosamine + 24 UDP  (cytosol)
   Genes: HMPREF9428_RS15475

22. UDP-N-acetylenolpyruvoylglucosamine reductase (UAPGR), EC 1.1.1.158
   H+ + NADPH + UDP-N-acetyl-3-O-(1-carboxyvinyl)-D-glucosamine -> NADP+ + UDP-N-acetylmuramate  (cytosol)
   Genes: HMPREF9428_RS19545 or WP_003826971.1

23. UDP-N-acetylmuramoyl-L-alanine synthetase (UAMAS), EC 6.3.2.8
   L-alanine + ATP + UDP-N-acetylmuramate -> ADP + H+ + phosphate + UDP-N-acetylmuramoyl-L-alanine  (cytosol)
   Genes: HMPREF9428_RS14610 or (WP_003832889.1 or WP_003831520.1)

24. UDP-N-acetylmuramoyl-L-alanyl-D-glutamate synthetase (UAMAGS), EC 6.3.2.9
   ATP + D-Glutamate + UDP-N-acetylmuramoyl-L-alanine -> ADP + H+ + phosphate + UDP-N-acetylmuramoyl-L-alanyl-D-glutamate  (cytosol)
   Genes: HMPREF9428_RS14595

25. UDP-N-acetylmuramoyl-L-alanyl-D-glutamate:L-lysine ligase (AMAGLL)
   ATP + L-lysine + UDP-N-acetylmuramoyl-L-alanyl-D-glutamate <-> ADP + H+ + phosphate + UDP-N-acetylmuramoyl-L-alanyl-alpha-D-glutamyl-L-lysine  (cytosol)
   Genes: HMPREF9428_RS22670 or WP_003825482.1

26. UDP-N-acetylmuramoyl-L-alanyl-D-glutamyl-meso-2,6-diaminopimelate synthetase (UAAGDS), EC 6.3.2.13
   meso-2,6-Diaminoheptanedioate + ATP + UDP-N-acetylmuramoyl-L-alanyl-D-glutamate -> ADP + H+ + phosphate + UDP-N-acetylmuramoyl-L-alanyl-D-gamma-glutamyl-meso-2,6-diaminopimelate  (cytosol)
   Genes: HMPREF9428_RS14580

27. UDP-N-acetylmuramoyl-L-alanyl-D-glutamyl-meso-2,6-diaminopimeloyl-D-alanyl-D-alanine synthetase (UGMDDS), EC 6.3.2.15
   D-Alanyl-D-alanine + ATP + UDP-N-acetylmuramoyl-L-alanyl-D-gamma-glutamyl-meso-2,6-diaminopimelate -> ADP + H+ + phosphate + UDP-N-acetylmuramoyl-L-alanyl-D-glutamyl-meso-2,6-diaminopimeloyl-D-alanyl-D-alanine  (cytosol)

28. phospho-N-acetylmuramoyl-pentapeptide-transferase (meso-2,6-diaminopimelate) (PAPPT3), EC 2.7.8.13
   Undecaprenyl phosphate + UDP-N-acetylmuramoyl-L-alanyl-D-glutamyl-meso-2,6-diaminopimeloyl-D-alanyl-D-alanine -> Undecaprenyl-diphospho-N-acetylmuramoyl-L-alanyl-D-glutamyl-meso-2,6-diaminopimeloyl-D-alanyl-D-alanine + UMP  (cytosol)
   Genes: mraY or HMPREF9428_RS14590

29. UDP-N-acetylglucosamine-N-acetylmuramyl-(pentapeptide)pyrophosphoryl-undecaprenol N-acetylglucosamine transferase (UAGPT3), EC 2.4.1.227
   UDP-N-acetyl-alpha-D-glucosamine(2-) + Undecaprenyl-diphospho-N-acetylmuramoyl-L-alanyl-D-glutamyl-meso-2,6-diaminopimeloyl-D-alanyl-D-alanine -> H+ + Undecaprenyl-diphospho-N-acetylmuramoyl-(N-acetylglucosamine)-L-ala-D-glu-meso-2,6-diaminopimeloyl-D-ala-D-ala + UDP  (cytosol)
   Genes: WP_003829528.1 or HMPREF9428_RS14605

30. glutamine synthetase (uaagmda) (GLNSP3), EC 6.3.1.2
   ATP + Ammonium + Undecaprenyl-diphospho-N-acetylmuramoyl-(N-acetylglucosamine)-L-ala-D-glu-meso-2,6-diaminopimeloyl-D-ala-D-ala -> ADP + H+ + phosphate + Undecaprenyl-diphospho-N-acetylmuramoyl-(N-acetylglucosamine)-L-alanyl-D-glutaminyl-meso-2,6-diaminopimeloyl-D-alanyl-D-alanine  (cytosol)
   Genes: HMPREF9428_RS23030

31. Peptidoglycan subunit synthesis (PEPGLY)
   Peptidoglycan polymer (n-1 subunits) + H+ + Undecaprenyl-diphospho-N-acetylmuramoyl-(N-acetylglucosamine)-L-ala-D-glu-meso-2,6-diaminopimeloyl-D-ala-D-ala -> Peptidoglycan polymer (n subunits) + CO2 + Undecaprenyl diphosphate  (cytosol)
   Genes: HMPREF9428_RS14890 or HMPREF9428_RS17650

32. undecaprenyl-diphosphatase (UDCPDP), EC 3.6.1.27
   H2O + Undecaprenyl diphosphate -> H+ + phosphate + Undecaprenyl phosphate  (cytosol)
   Genes: WP_003831635.1 or WP_003828439.1 or HMPREF9428_RS16840

33. UDP-N-acetylglucosamine:undecaprenylphosphate N-acetylglucosamine -1-phosphate transferase (ACGAMT), EC 2.7.8.33
   UDP-N-acetyl-alpha-D-glucosamine(2-) + Undecaprenyl phosphate -> UMP + Undecaprenyl diphospho N-acetyl-glucosamine  (cytosol)
   Genes: HMPREF9428_RS15475

34. phospho-N-acetylmuramoyl-pentapeptide-transferase (gamma-glutamate) (PAPPT2), EC 2.7.8.13
   UDP-N-acetylmuramoyl-L-alanyl-gamma-D-glutamyl-L-lysyl-D-alanyl-D-alanine + Undecaprenyl phosphate -> Undecaprenyl-diphospho-N-acetylmuramoyl-L-alanyl-gamma-D-glutamyl-L-lysyl-D-alanyl-D-alanine + UMP  (cytosol)
   Genes: mraY or HMPREF9428_RS14590

35. UDP-N-acetylglucosamine-N-acetylmuramyl-(pentapeptide)pyrophosphoryl-undecaprenol N-acetylglucosamine transferase (UAGPT2), EC 2.4.1.227
   Undecaprenyl-diphospho-N-acetylmuramoyl-L-alanyl-gamma-D-glutamyl-L-lysyl-D-alanyl-D-alanine + UDP-N-acetyl-alpha-D-glucosamine(2-) -> H+ + Undecaprenyl-diphospho-N-acetylmuramoyl-(N-acetylglucosamine)-L-alanyl-gamma-D-glutamyl-L-lysyl-D-alanyl-D-alanine + UDP  (cytosol)
   Genes: HMPREF9428_RS14605 or WP_003829528.1

36. glutamine synthetase (uaaGgla) (GLNSP2), EC 6.3.1.2
   ATP + Ammonium + Undecaprenyl-diphospho-N-acetylmuramoyl-(N-acetylglucosamine)-L-alanyl-gamma-D-glutamyl-L-lysyl-D-alanyl-D-alanine -> ADP + H+ + phosphate + Undecaprenyl-diphospho-N-acetylmuramoyl-(N-acetylglucosamine)-L-alanyl-D-isoglutaminyl-L-lysyl-D-alanyl-D-alanine  (cytosol)
   Genes: HMPREF9428_RS23030

37. Undecaprenyl diphosphate synthase (UDCPDPS), EC 2.5.1.31
   Farnesyl diphosphate + 8 Isopentenyl diphosphate -> 8 Diphosphate + Undecaprenyl diphosphate  (cytosol)
   Genes: HMPREF9428_RS15025

38. URFGTT, EC 2.1.1.-
   2-Octaprenyl-6-methoxy-1,4-benzoquinone + S-Adenosyl-L-methionine -> 2-Octaprenyl-3-methyl-6-methoxy-1,4-benzoquinone + S-Adenosyl-L-homocysteine + H+  (cytosol)
   Genes: 742730.3.1591_13.peg

Genes: HMPREF9428_RS15475, HMPREF9428_RS22670, WP_003825482.1, mraY, HMPREF9428_RS14590, HMPREF9428_RS00735, eutB, HMPREF9428_RS00740, HMPREF9428_RS21830, HMPREF9428_RS07445, WP_003832400.1, WP_003825878.1, HMPREF9428_RS17580, HMPREF9428_RS02830, 742730.3.834_5_4.peg, HMPREF9428_RS23030, HMPREF9428_RS20200, WP_003828443.1, HMPREF9428_RS08065, HMPREF9428_RS16830, HMPREF9428_RS14890, HMPREF9428_RS17650, 742730.3.1481_3.peg, HMPREF9428_RS15505, HMPREF9428_RS15510, HMPREF9428_RS14580, HMPREF9428_RS14605, WP_003829528.1, HMPREF9428_RS14595, HMPREF9428_RS14610, WP_003832889.1, WP_003831520.1, HMPREF9428_RS19545, WP_003826971.1, WP_003831635.1, WP_003828439.1, HMPREF9428_RS16840, HMPREF9428_RS15025, 742730.3.1591_13.peg